A KEGG organism pathway
Organism: Clostridium botulinum A2 (Prokaryotes > Bacteria > Clostridia > Clostridium)
Projected from a reference pathway through KEGG orthologs, so not all of it need apply to this organism.

## Genes
  rpsA (CLM_1310): ribosomal protein S1 [K02945]
  CLM_1964: 4-hydroxy-3-methylbut-2-enyl diphosphate reductase / ribosomal protein S1 homolog [K02945]
  rpsB (CLM_2728): ribosomal protein S2 [K02967]
  rpsC (CLM_3942): ribosomal protein S3 [K02982]
  rpsD (CLM_3920): ribosomal protein S4 [K02986]
  rpsD (CLM_3869): ribosomal protein S4 [K02986]
  rpsE (CLM_3931): ribosomal protein S5 [K02988]
  rpsF (CLM_4133): ribosomal protein S6 [K02990]
  rpsG (CLM_3952): ribosomal protein S7 [K02992]
  rpsH (CLM_3934): ribosomal protein S8 [K02994]
  rpsI (CLM_3912): ribosomal protein S9 [K02996]
  rpsJ (CLM_3949): ribosomal protein S10 [K02946]
  rpsK (CLM_3921): ribosomal protein S11 [K02948]
  rpsL (CLM_3953): ribosomal protein S12 [K02950]
  rpsM (CLM_3922): ribosomal protein S13 [K02952]
  rpsN (CLM_3935): ribosomal protein S14 [K02954]
  rpsO (CLM_2706): ribosomal protein S15 [K02956]
  rpsP (CLM_2741): ribosomal protein S16 [K02959]
  rpsQ (CLM_3939): ribosomal protein S17 [K02961]
  rpsR (CLM_4131): ribosomal protein S18 [K02963]
  rpsS (CLM_3944): ribosomal protein S19 [K02965]
  rpsT (CLM_3362): ribosomal protein S20 [K02968]
  rpsU (CLM_3348): ribosomal protein S21 [K02970]
  rplA (CLM_3959): ribosomal protein L1 [K02863]
  rplB (CLM_3945): ribosomal protein L2 [K02886]
  rplC (CLM_3948): ribosomal protein L3 [K02906]
  rplD (CLM_3947): ribosomal protein L4 [K02926]
  rplE (CLM_3936): ribosomal protein L5 [K02931]
  rplF (CLM_3933): ribosomal protein L6 [K02933]
  rplL (CLM_3957): ribosomal protein L7/L12 [K02935]
  rplI (CLM_4127): ribosomal protein L9 [K02939]
  rplJ (CLM_3958): ribosomal protein L10 [K02864]
  rplK (CLM_3960): ribosomal protein L11 [K02867]
  rplM (CLM_3913): ribosomal protein L13 [K02871]
  rplN (CLM_3938): ribosomal protein L14 [K02874]
  rplO (CLM_3929): ribosomal protein L15 [K02876]
  rplP (CLM_3941): ribosomal protein L16 [K02878]
  rplQ (CLM_3918): ribosomal protein L17 [K02879]
  rplR (CLM_3932): ribosomal protein L18 [K02881]
  rplS (CLM_2737): ribosomal protein L19 [K02884]
  rplT (CLM_3542): ribosomal protein L20 [K02887]
  rplU (CLM_3384): ribosomal protein L21 [K02888]
  rplV (CLM_3943): ribosomal protein L22 [K02890]
  rplW (CLM_3946): ribosomal protein L23 [K02892]
  rplX (CLM_3937): ribosomal protein L24 [K02895]
  CLM_3522: ribosomal 5S rRNA E-loop binding protein Ctc/L25/TL5 [K02897]
  CLM_3629: ribosomal 5S rRNA E-loop binding protein Ctc/L25/TL5 [K02897]
  rpmA (CLM_3382): ribosomal protein L27 [K02899]
  rpmB (CLM_2798): ribosomal protein L28 [K02902]
  rpmC (CLM_3940): ribosomal protein L29 [K02904]
  rpmD (CLM_3930): ribosomal protein L30 [K02907]
  rpmE (CLM_0178): ribosomal protein L31 [K02909]
  CLM_2751: ribosomal protein L32 family protein [K02911]
  rpmG (CLM_3963): ribosomal protein L33 [K02913]
  rpmH (CLM_4153): ribosomal protein L34 [K02914]
  rpmI (CLM_3543): ribosomal protein L35 [K02916]
  rpmJ (CLM_3923): ribosomal protein L36 [K02919]
  CLM_3954: ribosomal protein L7Ae family protein [K07590]
  rrs (CLM_0050): 16S ribosomal RNA [K01977]
  rrs (CLM_0065): 16S ribosomal RNA [K01977]
  rrs (CLM_3993): 16S ribosomal RNA [K01977]
  rrs (CLM_0486): 16S ribosomal RNA [K01977]
  rrs (CLM_0057): 16S ribosomal RNA [K01977]
  rrs (CLM_4001): 16S ribosomal RNA [K01977]
  rrs (CLM_0077): 16S ribosomal RNA [K01977]
  rrs (CLM_0084): 16S ribosomal RNA [K01977]
  rrs (CLM_0008): 16S ribosomal RNA [K01977]
  rrl (CLM_0087): 23S ribosomal RNA [K01980]
  rrl (CLM_0011): 23S ribosomal RNA [K01980]
  rrf (CLM_0012): 5S ribosomal RNA [K01985]
  rrf (CLM_3997): 5S ribosomal RNA [K01985]
  rrf (CLM_0069): 5S ribosomal RNA [K01985]
  rrf (CLM_3988): 5S ribosomal RNA [K01985]
  rrf (CLM_0492): 5S ribosomal RNA [K01985]
  rrf (CLM_0088): 5S ribosomal RNA [K01985]
  rrf (CLM_0061): 5S ribosomal RNA [K01985]
  rrf (CLM_0081): 5S ribosomal RNA [K01985]
  rrf (CLM_0054): 5S ribosomal RNA [K01985]

This pathway is Ribosome - Clostridium botulinum A2.
KEGG pathway cby03010
Class: Genetic Information Processing > Translation
